One subsystem of SRR9206286.asm1 (Gibbons-Lab/2021_microbiome_course_data), a genome-scale metabolic model of an organism or community that the file does not name: 7 reactions and 3 genes.
The model file names no subsystems; reactions are grouped by the subsystem or pathway that their identifiers have in BiGG, VMH, KEGG or MetaCyc, so a group may be only a fragment of its pathway.

1. 3  nucleotidase  3  AMP, EC 3.1.3.6
   3 AMP + H2O ⇌ Adenosine + Phosphate  (cytosol)
   Genes: k141_187_149
   Rhea 27898, 27899; KEGG R01562; MetaNetX MNXR94935

2. 3  nucleotidase  3  UMP, EC 3.1.3.6
   3 UMP + H2O ⇌ Phosphate + Uridine  (cytosol)
   Genes: k141_187_149
   Rhea 27890, 27891; KEGG R01877; MetaNetX MNXR94932

3. 3  nucleotidase  3  cMP, EC 3.1.3.6
   3 CMP + H2O ⇌ Cytidine + Phosphate  (cytosol)
   Genes: k141_187_149
   Rhea 27894, 27895; KEGG R02370; MetaNetX MNXR94934

4. 3  nucleotidase  guanosine 3  phosphate, EC 3.1.3.6
   Guanosine 3 phosphate + H2O ⇌ Guanosine + Phosphate  (cytosol)
   Genes: k141_187_149
   Rhea 27862, 27863; KEGG R02148; MetaNetX MNXR94936

5. Deoxycytidine kinase, EC 2.7.1.145, 2.7.1.213, 2.7.1.74
   ATP + Deoxycytidine → ADP + DCMP + H+  (cytosol)
   Genes: k141_158_90
   Rhea 46040, 46041; KEGG R01666; MetaNetX MNXR95433

6. Phosphoribosylformylglycinamidine synthase, EC 6.3.5.3
   ATP + N2-Formyl-N1-(5-phospho-D-ribosyl)glycinamide + L-Glutamine + H2O → ADP + 2-(Formamido)-N1-(5-phospho-D-ribosyl)acetamidine + L-Glutamate + 2 H+ + Phosphate  (cytosol)
   Genes: k141_218_13
   Rhea 17129, 17130; MetaNetX MNXR138721

7. Uricase, EC 1.7.3.3
   2 H2O + O2 + Urate → Allantoin + CO2 + Hydrogen peroxide  (cytosol)
   Rhea 30651, 30652; MetaNetX MNXR105159

Genes: k141_187_149, k141_158_90, k141_218_13

Subsystem: Nucleotides and nucleic acids